Porphyrin and chlorophyll metabolism in Ureaplasma urealyticum
Subsystem of 2130.41 (emmamglass/PATHGENN), a genome-scale metabolic model of Ureaplasma urealyticum. It holds 4 reactions and 6 genes.
The model file names no subsystems; reactions are grouped by the subsystem or pathway that their identifiers have in BiGG, VMH, KEGG or MetaCyc, so a group may be only a fragment of its pathway.
Gene identifiers with a prefix, such as fpr:FP2_02770, appear to be sequence matches in KEGG and can belong to other species.

reaction | equation | compartment | EC | gene rule | PMID
rxn07587_c: S-Adenosyl-L-Methionine:Cobalt-Precorrin-5B (C1)-Methyltransferase | S-Adenosyl-L-methionine + Cobalt-precorrin 5B <=> S-Adenosyl-homocysteine + Cobalt-precorrin 6 + H+ | cytosol | 2.1.1.195 | fpr:FP2_02770 or pth:PTH_0951 or fpa:FPR_29210 | -
rxn37661_c: Anaerobic Cobalt Chelatase | Co2+ + Sirohydrochlorin <=> Cobalt-precorrin 2 + 2 H+ | cytosol | 4.99.1.3 | kal:KALB_1452 | -
rxn31826_c: Ferroxidase, Iron Ii:Oxygen Oxidoreductase | O2 + 4 Fe2+ + 4 H+ <=> 4 fe3 + 2 H2O | cytosol | 1.16.3.1 | sen:SACE_0130 | -
rxn32318_c: Coproporphyrinogen-Iii:S-Adenosyl-L-Methionine Oxidoreductase(Decarboxylating) | CoproporphyrinogenIII + 2 S-Adenosyl-L-methionine <=> ProtoporphyrinogenIX + 2 5'-Deoxyadenosine + 2 CO2 + 2 L-Methionine | cytosol | 1.3.98.3, 1.3.99.22 | uur:UU274 | -